Ralstonia solanacearum GMI1000 SEED model (ModelSEED/ProjectNotebooks): Glycolysis and Gluconeogenesis
Organism: Ralstonia pseudosolanacearum GMI1000
6 reactions and 6 genes.

1. 2-Phospho-D-glycerate hydro-lyase, EC 4.2.1.11
   2-Phospho-D-glycerate ⇌ H2O + Phosphoenolpyruvate  (cytosol)
   Genes: peg.1129

2. D-Fructose-1,6-bisphosphate 1-phosphohydrolase, EC 3.1.3.11
   H2O + D-fructose-1,6-bisphosphate → Phosphate + H+ + D-fructose-6-phosphate  (cytosol)
   Genes: peg.2126

3. 2-Phospho-D-glycerate 2,3-phosphomutase, EC 5.4.2.1
   2-Phospho-D-glycerate ⇌ 3-Phosphoglycerate  (cytosol)
   Genes: (peg.353) or (peg.499)

4. ATP:3-phospho-D-glycerate 1-phosphotransferase, EC 2.7.2.3
   ATP + H+ + 3-Phosphoglycerate ⇌ ADP + 1,3-Bisphospho-D-glycerate  (cytosol)
   Genes: peg.571

5. D-Glyceraldehyde-3-phosphate:NAD+ oxidoreductase(phosphorylating), EC 1.2.1.12
   NAD + Phosphate + Glyceraldehyde3-phosphate ⇌ NADH + 1,3-Bisphospho-D-glycerate  (cytosol)
   Genes: peg.2749

6. D-Glyceraldehyde-3-phosphate:NADP+ oxidoreductase(phosphorylating), EC 1.2.1.12
   NADPH + 1,3-Bisphospho-D-glycerate → NADP + Phosphate + Glyceraldehyde3-phosphate  (cytosol)
   Genes: peg.2749